iML1515_TGECKO (SchubertP/DeleteriousGenes): Lipopolysaccharide Biosynthesis / Recycling
Organism: Escherichia coli str. K-12 substr. MG1655
74 reactions and 58 genes.

1. Sedoheptulose 7-phosphate isomerase (S7PI), EC 5.3.1.28
   Sedoheptulose 7-phosphate + 8.47171 Phosphoheptose isomerase => D-Glycero-D-manno-heptose 7-phosphate + flux forward coupling for R_S7PI  (cytosol)
   Genes: gmhA [b0222]

2. D-glycero-D-manno-heptose 7-phosphate kinase (GMHEPK)
   ATP + D-Glycero-D-manno-heptose 7-phosphate + 3.41419 Bifunctional protein HldE [Includes: D-beta-D-heptose 7-phosphate kinase => ADP + D-Glycero-D-manno-heptose 1,7-bisphosphate + H+ + flux forward coupling for R_GMHEPK  (cytosol)
   Genes: hldE [b3052]

3. D-glycero-D-manno-heptose 1,7-bisphosphate phosphatase (GMHEPPA)
   D-Glycero-D-manno-heptose 1,7-bisphosphate + H2O + 0.72165 D-glycero-beta-D-manno-heptose-1,7-bisphosphate 7-phosphatase => D-Glycero-D-manno-heptose 1-phosphate + Phosphate + flux forward coupling for R_GMHEPPA  (cytosol)
   Genes: gmhB [b0200]

4. D-glycero-D-manno-hepose 1-phosphate adenyltransferase (GMHEPAT), EC 2.7.7.70
   ATP + D-Glycero-D-manno-heptose 1-phosphate + H+ + 2.73392 Bifunctional protein HldE [Includes: D-beta-D-heptose 7-phosphate kinase => ADP-D-glycero-D-manno-heptose + Diphosphate + flux forward coupling for R_GMHEPAT  (cytosol)
   Genes: hldE [b3052]

5. ADP-D-glycero-D-manno-heptose epimerase (AGMHE), EC 5.1.3.20
   ADP-D-glycero-D-manno-heptose + 0.893977 ADP-L-glycero-D-manno-heptose-6-epimerase => ADP-L-glycero-D-manno-heptose + flux forward coupling for R_AGMHE  (cytosol)
   Genes: rfaD [b3619]

6. Heptosyltransferase IV (LPS core synthesis) (HEPT4), EC 2.4.1.56
   ADP-L-glycero-D-manno-heptose + Glucosyl-glucosyl-galactosyl-glucosyl-inner core oligosaccharide lipid A + 4.89915 Putative lipopolysaccharide heptosyltransferase 4 => ADP + Core oligosaccharide lipid A + H+ + flux forward coupling for R_HEPT4  (cytosol)
   Genes: waaU [b3623]

7. Core oligosaccharide lipid A transport via ABC system (periplasm) (COLIPAabcpp)
   ATP [cytosol] + Core oligosaccharide lipid A [cytosol] + H2O [cytosol] + 2.20379 ATP-dependent lipid A-core flippase [cytosol] => ADP [cytosol] + Core oligosaccharide lipid A [periplasm] + H+ [cytosol] + Phosphate [cytosol] + flux forward coupling for R_COLIPAabcpp [cytosol]
   Genes: msbA [b0914]

8. O16 anitgen (x4) ligase (periplasm) (O16A4Lpp)
   Core oligosaccharide lipid A [periplasm] + (O16 antigen)x4 undecaprenyl diphosphate [periplasm] + 5.09754 O-antigen ligase [periplasm] => H+ [periplasm] + (O16 antigen)x4 core oligosaccharide lipid A [periplasm] + Undecaprenyl diphosphate [periplasm] + flux forward coupling for R_O16A4Lpp [cytosol]
   Genes: waaL [b3622]

9. O16 antigen (x4) core oligosaccharide lipid A transport via ABC system (periplasm to extracellular) (O16A4COLIPAabctex)
   ATP [cytosol] + H2O [cytosol] + (O16 antigen)x4 core oligosaccharide lipid A [periplasm] + 1.53284 LPS-assembly protein LptD [cytosol] + 0.365077 LPS-assembly lipoprotein LptE [cytosol] + 0.370991 Lipopolysaccharide export system protein LptC [cytosol] + 0.344051 Lipopolysaccharide export system protein LptA [cytosol] + 0.916274 Lipopolysaccharide export system ATP-binding protein LptB [cytosol] + 0.68988 Lipopolysaccharide export system permease protein LptF [cytosol] + 0.677248 Lipopolysaccharide export system permease protein LptG [cytosol] => ADP [cytosol] + H+ [cytosol] + (O16 antigen)x4 core oligosaccharide lipid A [extracellular space] + Phosphate [cytosol] + flux forward coupling for R_O16A4COLIPAabctex [cytosol]
   Genes: lptD [b0054] and lptE [b0641] and lptC [b3199] and lptA [b3200] and lptB [b3201] and lptF [b4261] and lptG [b4262]

10. Lipid A core kinase (periplasm) (COLIPAKpp)
   Core oligosaccharide lipid A + Undecaprenyl diphosphate + 0.904705 Lipid A 1-diphosphate synthase => Core oligosaccharide lipid A diphosphate + Undecaprenyl phosphate  (periplasm)
   Genes: lpxT [b2174]

11. Core oligosaccharide lipid A diphosphate transport via ABC system (periplasm to extracellular) (COLIPAPabctex)
   ATP [cytosol] + Core oligosaccharide lipid A diphosphate [periplasm] + H2O [cytosol] + 1.53284 LPS-assembly protein LptD [cytosol] + 0.365077 LPS-assembly lipoprotein LptE [cytosol] + 0.370991 Lipopolysaccharide export system protein LptC [cytosol] + 0.344051 Lipopolysaccharide export system protein LptA [cytosol] + 0.916274 Lipopolysaccharide export system ATP-binding protein LptB [cytosol] + 0.68988 Lipopolysaccharide export system permease protein LptF [cytosol] + 0.677248 Lipopolysaccharide export system permease protein LptG [cytosol] => ADP [cytosol] + Core oligosaccharide lipid A diphosphate [extracellular space] + H+ [cytosol] + Phosphate [cytosol]
   Genes: lptD [b0054] and lptE [b0641] and lptC [b3199] and lptA [b3200] and lptB [b3201] and lptF [b4261] and lptG [b4262]

12. Undecaprenyl phosphate transport (cytoplasm to periplasm) (UDCPPtppi)
   Undecaprenyl phosphate [periplasm] => Undecaprenyl phosphate [cytosol] + flux forward coupling for R_UDCPPtppi [cytosol]

13. Undecaprenyl phosphate-L-Ara4FN transferase (UPLA4FNT)
   Undecaprenyl phosphate + Uridine 5''-diphospho-{beta}-4-deoxy-4-formamido-L-arabinose + 5.70937 Undecaprenyl-phosphate 4-deoxy-4-formamido-L-arabinose transferase => Undecaprenyl phosphate-4-amino-4-formyl-L-arabinose + UDP + flux forward coupling for R_UPLA4FNT  (cytosol)
   Genes: arnC [b2254]

14. Undecaprenyl phosphate-L-Ara4FN formylase (UPLA4FNF)
   H2O + Undecaprenyl phosphate-4-amino-4-formyl-L-arabinose + 0.277079 Probable 4-deoxy-4-formamido-L-arabinose-phosphoundecaprenol deformylase ArnD => Formate + Undecaprenyl phosphate-4-amino-4-deoxy-L-arabinose + flux forward coupling for R_UPLA4FNF  (cytosol)
   Genes: arnD [b2256]

15. Transport (cytoplasm to periplasm) (ULA4Ntppi)
   Undecaprenyl phosphate-4-amino-4-deoxy-L-arabinose [cytosol] + 0.601923 Probable 4-amino-4-deoxy-L-arabinose-phosphoundecaprenol flippase subunit ArnF [cytosol] + 0.521026 Probable 4-amino-4-deoxy-L-arabinose-phosphoundecaprenol flippase subunit ArnE [cytosol] => Undecaprenyl phosphate-4-amino-4-deoxy-L-arabinose [periplasm] + flux forward coupling for R_ULA4Ntppi [cytosol]
   Genes: arnF [b2258] and arnE [b4544]

16. 4-amino-4-deoxy-L-arabinotransferase (LPS lipid A modification, periplasmic face of membrane)) (LA4NTpp)
   Core oligosaccharide lipid A [periplasm] + Undecaprenyl phosphate-4-amino-4-deoxy-L-arabinose [periplasm] + 5.79778 Undecaprenyl phosphate-alpha-4-amino-4-deoxy-L-arabinose arabinosyl transferase [periplasm] => 4-Amino-4-deoxy-L-arabinose modified core oligosaccharide lipid A [periplasm] + Undecaprenyl phosphate [periplasm] + flux forward coupling for R_LA4NTpp [cytosol]
   Genes: arnT [b2257]

17. Arabinose modified core oligosaccharide lipid A transport via ABC system (periplasm to extracellular) (ACOLIPAabctex)
   4-Amino-4-deoxy-L-arabinose modified core oligosaccharide lipid A [periplasm] + ATP [cytosol] + H2O [cytosol] + 1.53284 LPS-assembly protein LptD [cytosol] + 0.365077 LPS-assembly lipoprotein LptE [cytosol] + 0.370991 Lipopolysaccharide export system protein LptC [cytosol] + 0.344051 Lipopolysaccharide export system protein LptA [cytosol] + 0.916274 Lipopolysaccharide export system ATP-binding protein LptB [cytosol] + 0.68988 Lipopolysaccharide export system permease protein LptF [cytosol] + 0.677248 Lipopolysaccharide export system permease protein LptG [cytosol] => 4-Amino-4-deoxy-L-arabinose modified core oligosaccharide lipid A [extracellular space] + ADP [cytosol] + H+ [cytosol] + Phosphate [cytosol] + flux forward coupling for R_ACOLIPAabctex [cytosol]
   Genes: lptD [b0054] and lptE [b0641] and lptC [b3199] and lptA [b3200] and lptB [b3201] and lptF [b4261] and lptG [b4262]

18. Enterobacterial common antigen (x4) O-antigen ligase (periplasm) (ECA4OALpp)
   Core oligosaccharide lipid A [periplasm] + (enterobacterial common antigen)x4 undecaprenyl-diphosphate [periplasm] + 5.09754 O-antigen ligase [periplasm] => (enterobacterial common antigen)x4 core oligosaccharide lipid A [periplasm] + H+ [periplasm] + Undecaprenyl diphosphate [periplasm] + flux forward coupling for R_ECA4OALpp [cytosol]
   Genes: waaL [b3622]

19. Enterobacterial common antigen (x4) core oligosaccharide lipid A transport via ABC system (periplasm to extracellular) (ECA4COLIPAabctex)
   ATP [cytosol] + (enterobacterial common antigen)x4 core oligosaccharide lipid A [periplasm] + H2O [cytosol] + 1.53284 LPS-assembly protein LptD [cytosol] + 0.365077 LPS-assembly lipoprotein LptE [cytosol] + 0.370991 Lipopolysaccharide export system protein LptC [cytosol] + 0.344051 Lipopolysaccharide export system protein LptA [cytosol] + 0.916274 Lipopolysaccharide export system ATP-binding protein LptB [cytosol] + 0.68988 Lipopolysaccharide export system permease protein LptF [cytosol] + 0.677248 Lipopolysaccharide export system permease protein LptG [cytosol] => ADP [cytosol] + (enterobacterial common antigen)x4 core oligosaccharide lipid A [extracellular space] + H+ [cytosol] + Phosphate [cytosol] + flux forward coupling for R_ECA4COLIPAabctex [cytosol]
   Genes: lptD [b0054] and lptE [b0641] and lptC [b3199] and lptA [b3200] and lptB [b3201] and lptF [b4261] and lptG [b4262]

20. Core oligosaccharide lipid A transport via ABC system (periplasm to extracellular) (COLIPAabctex)
   ATP [cytosol] + Core oligosaccharide lipid A [periplasm] + H2O [cytosol] + 1.53284 LPS-assembly protein LptD [cytosol] + 0.365077 LPS-assembly lipoprotein LptE [cytosol] + 0.370991 Lipopolysaccharide export system protein LptC [cytosol] + 0.344051 Lipopolysaccharide export system protein LptA [cytosol] + 0.916274 Lipopolysaccharide export system ATP-binding protein LptB [cytosol] + 0.68988 Lipopolysaccharide export system permease protein LptF [cytosol] + 0.677248 Lipopolysaccharide export system permease protein LptG [cytosol] => ADP [cytosol] + Core oligosaccharide lipid A [extracellular space] + H+ [cytosol] + Phosphate [cytosol] + flux forward coupling for R_COLIPAabctex [cytosol]
   Genes: lptD [b0054] and lptE [b0641] and lptC [b3199] and lptA [b3200] and lptB [b3201] and lptF [b4261] and lptG [b4262]

21. Core oligosaccharide lipid A:hexadecanoate transferase (n-C16:0) (extracellular membrane) (LIPAHT2ex)
   Core oligosaccharide lipid A [extracellular space] + H+ [extracellular space] + Hexadecanoate (n-C16:0) [extracellular space] + 1.8242 Lipid A palmitoyltransferase PagP [extracellular space] => H2O [extracellular space] + Hepta-acylated core oligosaccharide lipid A (E. coli) [extracellular space] + flux forward coupling for R_LIPAHT2ex [cytosol]
   Genes: pagP [b0622]

22. Heptosyltransferase I (LPS core synthesis) (HEPT1), EC 2.4
   ADP-L-glycero-D-manno-heptose + KDO(2)-lipid (A) + 1.06296 Lipopolysaccharide heptosyltransferase 1 => ADP + H+ + Heptosyl-kdo2-lipidA + flux forward coupling for R_HEPT1  (cytosol)
   Genes: waaC [b3621]

23. Heptosyltransferase II (LPS core synthesis) (HEPT2), EC 2
   ADP-L-glycero-D-manno-heptose + Heptosyl-kdo2-lipidA + 0.338362 Lipopolysaccharide heptosyltransferase 2 => ADP + H+ + Heptosyl-heptosyl-kdo2-lipidA + flux forward coupling for R_HEPT2  (cytosol)
   Genes: waaF [b3620]

24. LPS heptose kinase I (LPS core synthesis) (HEPK1)
   ATP + Heptosyl-heptosyl-kdo2-lipidA + 6.46724 Lipopolysaccharide core heptose(I) kinase WaaP => ADP + H+ + Phospho-heptosyl-heptosyl-kdo2-lipidA + flux forward coupling for R_HEPK1  (cytosol)
   Genes: waaP [b3630]

25. Heptosyltransferase III (LPS core synthesis) (HEPT3)
   ADP-L-glycero-D-manno-heptose + Phospho-heptosyl-heptosyl-kdo2-lipidA + 1.07829 Lipopolysaccharide heptosyltransferase 3 => ADP + H+ + Heptosyl-phospho-heptosyl-heptosyl-kdo2-lipidA + flux forward coupling for R_HEPT3  (cytosol)
   Genes: waaQ [b3632]

26. LPS heptose kinase II (LPS core synthesis) (HEPK2)
   ATP + Heptosyl-phospho-heptosyl-heptosyl-kdo2-lipidA + 1.19506 Lipopolysaccharide core heptose(II) kinase WaaY => ADP + H+ + Phospho-heptosyl-phospho-heptosyl-heptosyl-kdo2-lipidA + flux forward coupling for R_HEPK2  (cytosol)
   Genes: waaY [b3625]

27. 3-deoxy-D-manno-octulosonic acid transferase III (LPS core biosynthesis) (MOAT3C)
   CMP-3-deoxy-D-manno-octulosonate + Phospho-heptosyl-phospho-heptosyl-heptosyl-kdo2-lipidA + 3.51709 Probable 3-deoxy-manno-octulosonic acid transferase => CMP + H+ + Kdo-phospho-heptosyl-phospho-heptosyl-heptosyl-kdo2-lipidA + flux forward coupling for R_MOAT3C  (cytosol)
   Genes: waaZ [b3624]

28. Rhamnosyltransferase I (LPS core biosynthesis) (RHAT1)
   DTDP-L-rhamnose + Kdo-phospho-heptosyl-phospho-heptosyl-heptosyl-kdo2-lipidA + 1.19094 Lipopolysaccharide core biosynthesis protein WaaS => DTDP + H+ + Inner core oligosaccharide lipid A (E coli) + flux forward coupling for R_RHAT1  (cytosol)
   Genes: waaS [b3629]

29. Glucosyltransferase I (LPS core synthesis) (GLCTR1)
   Inner core oligosaccharide lipid A (E coli) + UDPglucose + 4.01557 Lipopolysaccharide glucosyltransferase WaaG => Glucosyl-inner core oligosaccharide lipid A + H+ + UDP + flux forward coupling for R_GLCTR1  (cytosol)
   Genes: waaG [b3631]

30. Galactosyltransferase I (LPS core synthesis) (GALT1)
   Glucosyl-inner core oligosaccharide lipid A + UDPglucose + 1.67438 Lipopolysaccharide 1,6-galactosyltransferase => Galactosyl-glucosyl-inner core oligosaccharide lipid A + H+ + UDP + flux forward coupling for R_GALT1  (cytosol)
   Genes: waaB [b3628]

31. Glucosyltransferase II (LPS core synthesis) (GLCTR2)
   Galactosyl-glucosyl-inner core oligosaccharide lipid A + UDPglucose + 2.1544 Lipopolysaccharide glucosyltransferase WaaO => Glucosyl-galactosyl-glucosyl-inner core oligosaccharide lipid A + H+ + UDP + flux forward coupling for R_GLCTR2  (cytosol)
   Genes: waaO [b3627]

32. Glucosyltransferase III (LPS core synthesis) (GLCTR3)
   Glucosyl-galactosyl-glucosyl-inner core oligosaccharide lipid A + UDPglucose + 1.2726 Lipopolysaccharide 1,2-glucosyltransferase => Glucosyl-glucosyl-galactosyl-glucosyl-inner core oligosaccharide lipid A + H+ + UDP + flux forward coupling for R_GLCTR3  (cytosol)
   Genes: waaJ [b3626]

33. 3-deoxy -D-manno-octulosonic -acid 8-phosphate synthase (KDOPS), EC 2.5.1.55
   D-Arabinose 5-phosphate + H2O + Phosphoenolpyruvate + 9.5001 2-dehydro-3-deoxyphosphooctonate aldolase => 3-Deoxy-D-manno-octulosonate 8-phosphate + Phosphate + flux forward coupling for R_KDOPS  (cytosol)
   Genes: kdsA [b1215]

34. 3-deoxy-manno-octulosonate-8-phosphatase (KDOPP), EC 3.1.3.45
   H2O + 3-Deoxy-D-manno-octulosonate 8-phosphate + 0.472724 3-deoxy-D-manno-octulosonate 8-phosphate phosphatase KdsC => 3-Deoxy-D-manno-2-octulosonate + Phosphate + flux forward coupling for R_KDOPP  (cytosol)
   Genes: kdsC [b3198]

35. 3-deoxy-manno-octulosonate cytidylyltransferase (KDOCT2), EC 2.7.7.38
   CTP + 3-Deoxy-D-manno-2-octulosonate + 1.75504 3-deoxy-manno-octulosonate cytidylyltransferase => CMP-3-deoxy-D-manno-octulosonate + Diphosphate + flux forward coupling for R_KDOCT2  (cytosol)
   Genes: kdsB [b0918]

36. 3-deoxy-D-manno-octulosonic acid transferase (MOAT), EC 2.4.99.12
   CMP-3-deoxy-D-manno-octulosonate + 2,3,2'3'-Tetrakis(beta-hydroxymyristoyl)-D-glucosaminyl-1,6-beta-D-glucosamine 1,4'-bisphosphate + 0.169568 3-deoxy-D-manno-octulosonic acid transferase => CMP + H+ + KDO-lipid IV(A) + flux forward coupling for R_MOAT  (cytosol)
   Genes: waaA [b3633]

37. 3-deoxy-D-manno-octulosonic acid transferase (MOAT2), EC 2.4.99.13
   CMP-3-deoxy-D-manno-octulosonate + KDO-lipid IV(A) + 0.169568 3-deoxy-D-manno-octulosonic acid transferase => CMP + H+ + KDO(2)-lipid IV(A) + flux forward coupling for R_MOAT2  (cytosol)
   Genes: waaA [b3633]

38. Endotoxin Synthesis (lauroyl transferase) (EDTXS1), EC 2.3.1.241
   Dodecanoyl-ACP (n-C12:0ACP) + KDO(2)-lipid IV(A) + 2.39797 Lipid A biosynthesis lauroyltransferase => Acyl carrier protein + KDO(2)-lipid IV(A) with laurate  (cytosol)
   Genes: lpxL [b1054]

39. UDP-N-acetylglucosamine acyltransferase (rev) (UAGAAT_REV), EC 2.3.1.129
   Acyl carrier protein + UDP-3-O-(3-hydroxytetradecanoyl)-N-acetylglucosamine + 3.54086 Acyl-[acyl-carrier-protein]--UDP-N-acetylglucosamine O-acyltransferase => (R)-3-Hydroxytetradecanoyl-[acyl-carrier protein] + UDP-N-acetyl-D-glucosamine  (cytosol)
   Genes: lpxA [b0181]

40. UDP-3-O-(3-hydroxymyristoyl)glucosamine acyltransferase (U23GAAT), EC 2.3.1.191
   (R)-3-Hydroxytetradecanoyl-[acyl-carrier protein] + UDP-3-O-(3-hydroxytetradecanoyl)-D-glucosamine + 0.357605 UDP-3-O-(3-hydroxymyristoyl)glucosamine N-acyltransferase => Acyl carrier protein + H+ + UDP-2,3-bis(3-hydroxytetradecanoyl)glucosamine  (cytosol)
   Genes: lpxD [b0179]

41. UDP-sugar hydrolase (USHD), EC 3.6.1.54
   H2O + UDP-2,3-bis(3-hydroxytetradecanoyl)glucosamine + 1.4716 UDP-2,3-diacylglucosamine hydrolase => 2 H+ + 2,3-Bis(3-hydroxytetradecanoyl)-beta-D-glucosaminyl 1-phosphate + UMP + flux forward coupling for R_USHD  (cytosol)
   Genes: lpxH [b0524]

42. Lipid A disaccaride synthase (LPADSS), EC 2.4.1.182
   2,3-Bis(3-hydroxytetradecanoyl)-beta-D-glucosaminyl 1-phosphate + UDP-2,3-bis(3-hydroxytetradecanoyl)glucosamine + 0.30557 Lipid-A-disaccharide synthase => H+ + Lipid A Disaccharide + UDP + flux forward coupling for R_LPADSS  (cytosol)
   Genes: lpxB [b0182]

43. Tetraacyldisaccharide 4'kinase (TDSK), EC 2.7.1.130
   ATP + Lipid A Disaccharide + 2.39889 Tetraacyldisaccharide 4'-kinase => ADP + H+ + 2,3,2'3'-Tetrakis(beta-hydroxymyristoyl)-D-glucosaminyl-1,6-beta-D-glucosamine 1,4'-bisphosphate + flux forward coupling for R_TDSK  (cytosol)
   Genes: lpxK [b0915]

44. UDP-N-acetylglucosamine acyltransferase (UAGAAT), EC 2.3.1.129
   (R)-3-Hydroxytetradecanoyl-[acyl-carrier protein] + UDP-N-acetyl-D-glucosamine + 3.18677 Acyl-[acyl-carrier-protein]--UDP-N-acetylglucosamine O-acyltransferase => Acyl carrier protein + UDP-3-O-(3-hydroxytetradecanoyl)-N-acetylglucosamine  (cytosol)
   Genes: lpxA [b0181]

45. UDP-3-O-acetylglucosamine deacetylase (UHGADA), EC 3.5.1.108
   H2O + UDP-3-O-(3-hydroxytetradecanoyl)-N-acetylglucosamine + 0.520009 UDP-3-O-acyl-N-acetylglucosamine deacetylase => Acetate + UDP-3-O-(3-hydroxytetradecanoyl)-D-glucosamine + flux forward coupling for R_UHGADA  (cytosol)
   Genes: lpxC [b0096]

46. Endotoxin Synthesis (myristoyl transferase) (EDTXS2), EC 2.3.1.243
   KDO(2)-lipid IV(A) with laurate + Myristoyl-ACP (n-C14:0ACP) + 2.29701 Lipid A biosynthesis myristoyltransferase => Acyl carrier protein + KDO(2)-lipid (A)  (cytosol)
   Genes: lpxM [b1855]

47. Lipid A transport via ABC system (periplasm) (LIPAabcpp)
   ATP [cytosol] + H2O [cytosol] + KDO(2)-lipid (A) [cytosol] + 2.20379 ATP-dependent lipid A-core flippase [cytosol] => ADP [cytosol] + H+ [cytosol] + KDO(2)-lipid (A) [periplasm] + Phosphate [cytosol] + flux forward coupling for R_LIPAabcpp [cytosol]
   Genes: msbA [b0914]

48. Phosphoethanolamine transferase (c-C16:1) (PETNT161pp)
   KDO(2)-lipid (A) [periplasm] + Phosphatidylethanolamine (dihexadec-9enoyl, n-C16:1) [periplasm] + 2.2007 Kdo(2)-lipid A phosphoethanolamine 7''-transferase [periplasm] => 1,2-Diacyl-sn-glycerol (dihexadec-9-enoyl, n-C16:1) [periplasm] + Phosphoethanolamine KDO(2)-lipid (A) [periplasm] + flux forward coupling for R_PETNT161pp [cytosol]
   Genes: eptB [b3546]

49. Phosphoethanolamine lipid A transport via ABC system (periplasm to extracellular) (ENLIPAabctex)
   ATP [cytosol] + Phosphoethanolamine KDO(2)-lipid (A) [periplasm] + H2O [cytosol] + 1.53284 LPS-assembly protein LptD [cytosol] + 0.365077 LPS-assembly lipoprotein LptE [cytosol] + 0.370991 Lipopolysaccharide export system protein LptC [cytosol] + 0.344051 Lipopolysaccharide export system protein LptA [cytosol] + 0.916274 Lipopolysaccharide export system ATP-binding protein LptB [cytosol] + 0.68988 Lipopolysaccharide export system permease protein LptF [cytosol] + 0.677248 Lipopolysaccharide export system permease protein LptG [cytosol] => ADP [cytosol] + Phosphoethanolamine KDO(2)-lipid (A) [extracellular space] + H+ [cytosol] + Phosphate [cytosol] + flux forward coupling for R_ENLIPAabctex [cytosol]
   Genes: lptD [b0054] and lptE [b0641] and lptC [b3199] and lptA [b3200] and lptB [b3201] and lptF [b4261] and lptG [b4262]

50. Lipid A transport via ABC system (periplasm to extracellular) (LIPAabctex)
   ATP [cytosol] + H2O [cytosol] + KDO(2)-lipid (A) [periplasm] + 1.53284 LPS-assembly protein LptD [cytosol] + 0.365077 LPS-assembly lipoprotein LptE [cytosol] + 0.370991 Lipopolysaccharide export system protein LptC [cytosol] + 0.344051 Lipopolysaccharide export system protein LptA [cytosol] + 0.916274 Lipopolysaccharide export system ATP-binding protein LptB [cytosol] + 0.68988 Lipopolysaccharide export system permease protein LptF [cytosol] + 0.677248 Lipopolysaccharide export system permease protein LptG [cytosol] => ADP [cytosol] + H+ [cytosol] + KDO(2)-lipid (A) [extracellular space] + Phosphate [cytosol] + flux forward coupling for R_LIPAabctex [cytosol]
   Genes: lptD [b0054] and lptE [b0641] and lptC [b3199] and lptA [b3200] and lptB [b3201] and lptF [b4261] and lptG [b4262]

51. Lipid A:hexadecanoate transferase (n-C16:0) (extracellular membrane) (LIPAHTex)
   H+ [extracellular space] + Hexadecanoate (n-C16:0) [extracellular space] + KDO(2)-lipid (A) [extracellular space] + 1.8242 Lipid A palmitoyltransferase PagP [extracellular space] => H2O [extracellular space] + Hepta-acylated KDO(2)-lipid (A) [extracellular space] + flux forward coupling for R_LIPAHTex [cytosol]
   Genes: pagP [b0622]

52. Phosphoethanolamine transferase (c-C16:1) (PETNT181pp)
   KDO(2)-lipid (A) [periplasm] + Phosphatidylethanolamine (dioctadec-11-enoyl, n-C18:1) [periplasm] + 2.2007 Kdo(2)-lipid A phosphoethanolamine 7''-transferase [periplasm] => 1,2-Diacyl-sn-glycerol (dioctadec-11-enoyl, n-C18:1) [periplasm] + Phosphoethanolamine KDO(2)-lipid (A) [periplasm] + flux forward coupling for R_PETNT181pp [cytosol]
   Genes: eptB [b3546]

53. Endotoxin Synthesis (palmitoleoyl ACP) (EDTXS3)
   Cis-hexadec-9-enoyl-[acyl-carrier protein] (n-C16:1) + KDO(2)-lipid IV(A) + 2.68459 Lipid A biosynthesis palmitoleoyltransferase => Acyl carrier protein + KDO(2)-lipid IV(A) with palmitoleoyl  (cytosol)
   Genes: lpxP [b2378]

54. Endotoxin Synthesis (myristoyl transferase) (EDTXS4)
   KDO(2)-lipid IV(A) with palmitoleoyl + Myristoyl-ACP (n-C14:0ACP) + 2.29701 Lipid A biosynthesis myristoyltransferase => Acyl carrier protein + Cold adapted KDO(2)-lipid (A)  (cytosol)
   Genes: lpxM [b1855]

55. Lipid (cold) A transport via ABC system (periplasm) (LIPACabcpp)
   ATP [cytosol] + H2O [cytosol] + Cold adapted KDO(2)-lipid (A) [cytosol] + 2.20379 ATP-dependent lipid A-core flippase [cytosol] => ADP [cytosol] + H+ [cytosol] + Cold adapted KDO(2)-lipid (A) [periplasm] + Phosphate [cytosol] + flux forward coupling for R_LIPACabcpp [cytosol]
   Genes: msbA [b0914]

56. Cold lipid A transport via ABC system (periplasm to extracellular) (CLIPAabctex)
   ATP [cytosol] + H2O [cytosol] + Cold adapted KDO(2)-lipid (A) [periplasm] + 1.53284 LPS-assembly protein LptD [cytosol] + 0.365077 LPS-assembly lipoprotein LptE [cytosol] + 0.370991 Lipopolysaccharide export system protein LptC [cytosol] + 0.344051 Lipopolysaccharide export system protein LptA [cytosol] + 0.916274 Lipopolysaccharide export system ATP-binding protein LptB [cytosol] + 0.68988 Lipopolysaccharide export system permease protein LptF [cytosol] + 0.677248 Lipopolysaccharide export system permease protein LptG [cytosol] => ADP [cytosol] + H+ [cytosol] + Cold adapted KDO(2)-lipid (A) [extracellular space] + Phosphate [cytosol] + flux forward coupling for R_CLIPAabctex [cytosol]
   Genes: lptD [b0054] and lptE [b0641] and lptC [b3199] and lptA [b3200] and lptB [b3201] and lptF [b4261] and lptG [b4262]

57. Enterobacterial common antigen transferase (flippase, cytoplasm to periplasm) (ECAtpp)
   Undecaprenyl-diphospho N-acetylglucosamine-N-acetylmannosaminuronate-N-acetamido-4,6-dideoxy-D-galactose [cytosol] + 1.92137 Lipid III flippase [cytosol] => Undecaprenyl-diphospho N-acetylglucosamine-N-acetylmannosaminuronate-N-acetamido-4,6-dideoxy-D-galactose [periplasm] + flux forward coupling for R_ECAtpp [cytosol]
   Genes: wzxE [b3792]

58. Enterobacterial common antigen polymerase (periplasm) (ECAP1pp)
   2 Undecaprenyl-diphospho N-acetylglucosamine-N-acetylmannosaminuronate-N-acetamido-4,6-dideoxy-D-galactose [periplasm] + 3.02974 ECA polysaccharide chain length modulation protein [periplasm] + 3.95257 Probable ECA polymerase [periplasm] => (enterobacterial common antigen)x2 undecaprenyl-diphosphate [periplasm] + H+ [periplasm] + Undecaprenyl diphosphate [periplasm] + flux forward coupling for R_ECAP1pp [cytosol]
   Genes: wzzE [b3785] and wzyE [b3793]

59. Enterobacterial common antigen polymerase (periplasm) (ECAP2pp)
   (enterobacterial common antigen)x2 undecaprenyl-diphosphate [periplasm] + Undecaprenyl-diphospho N-acetylglucosamine-N-acetylmannosaminuronate-N-acetamido-4,6-dideoxy-D-galactose [periplasm] + 3.02974 ECA polysaccharide chain length modulation protein [periplasm] + 3.95257 Probable ECA polymerase [periplasm] => (enterobacterial common antigen)x3 undecaprenyl-diphosphate [periplasm] + H+ [periplasm] + Undecaprenyl diphosphate [periplasm] + flux forward coupling for R_ECAP2pp [cytosol]
   Genes: wzzE [b3785] and wzyE [b3793]

60. Enterobacterial common antigen polymerase (periplasm) (ECAP3pp)
   (enterobacterial common antigen)x3 undecaprenyl-diphosphate [periplasm] + Undecaprenyl-diphospho N-acetylglucosamine-N-acetylmannosaminuronate-N-acetamido-4,6-dideoxy-D-galactose [periplasm] + 3.02974 ECA polysaccharide chain length modulation protein [periplasm] + 3.95257 Probable ECA polymerase [periplasm] => (enterobacterial common antigen)x4 undecaprenyl-diphosphate [periplasm] + H+ [periplasm] + Undecaprenyl diphosphate [periplasm] + flux forward coupling for R_ECAP3pp [cytosol]
   Genes: wzzE [b3785] and wzyE [b3793]

61. Rhamanosyl-N-acetylglucosamyl-undecaprenyl diphosphate O-acetyltransferase (LPS O16 antigen biosynthesis) (O16AT)
   Acetyl-CoA + Rhamanosyl-N-acetylglucosamyl-undecaprenyl diphosphate + 0.883014 Putative lipopolysaccharide biosynthesis O-acetyl transferase WbbJ => O-acetyl-rhamanosyl-N-acetylglucosamyl-undecaprenyl diphosphate + CoA + flux forward coupling for R_O16AT  (cytosol)
   Genes: wbbJ [b2033]

62. Glucosyltransferase I (LPS O16 antigen biosynthesis) (O16GLCT1)
   O-acetyl-rhamanosyl-N-acetylglucosamyl-undecaprenyl diphosphate + UDPglucose + 6.78544 Putative glycosyltransferase WbbK => Glucosyl-O-acetyl-rhamanosyl-N-acetylglucosamyl-undecaprenyl diphosphate + H+ + UDP + flux forward coupling for R_O16GLCT1  (cytosol)
   Genes: wbbK [b2032]

63. Galactofuranosyltransferase (LPS O16 antigen biosynthesis) (O16GALFT)
   Glucosyl-O-acetyl-rhamanosyl-N-acetylglucosamyl-undecaprenyl diphosphate + UDP-D-galacto-1,4-furanose + 9.06487 Beta-1,6-galactofuranosyltransferase WbbI => Galactofuranosyl-glucosyl-O-acetyl-rhamanosyl-N-acetylglucosamyl-undecaprenyl diphosphate + H+ + UDP + flux forward coupling for R_O16GALFT  (cytosol)
   Genes: wbbI [b2034]

64. Glucosyltransferase II (LPS O16 antigen biosynthesis) (O16GLCT2)
   Galactofuranosyl-glucosyl-O-acetyl-rhamanosyl-N-acetylglucosamyl-undecaprenyl diphosphate + UDPglucose => H+ + O16 antigen undecaprenyl diphosphate + UDP + flux forward coupling for R_O16GLCT2  (cytosol)

65. O16 antigen (flippase, cytoplasm to periplasm) (O16AUNDtpp)
   O16 antigen undecaprenyl diphosphate [cytosol] + 1.93944 Putative O-antigen transporter [cytosol] => O16 antigen undecaprenyl diphosphate [periplasm] + flux forward coupling for R_O16AUNDtpp [cytosol]
   Genes: rfbX [b2037]

66. O16 antigen polymerase (periplasm) (O16AP2pp)
   (O16 antigen)x2 undecaprenyl diphosphate [periplasm] + O16 antigen undecaprenyl diphosphate [periplasm] + 2.06345 Chain length determinant protein [periplasm] + 2.53263 Putative O-antigen polymerase [periplasm] => H+ [periplasm] + (O16 antigen)x3 undecaprenyl diphosphate [periplasm] + Undecaprenyl diphosphate [periplasm] + flux forward coupling for R_O16AP2pp [cytosol]
   Genes: wzzB [b2027] and wbbH [b2035]

67. O16 antigen polymerase (periplasm) (O16AP3pp)
   (O16 antigen)x3 undecaprenyl diphosphate [periplasm] + O16 antigen undecaprenyl diphosphate [periplasm] + 2.06345 Chain length determinant protein [periplasm] + 2.53263 Putative O-antigen polymerase [periplasm] => H+ [periplasm] + (O16 antigen)x4 undecaprenyl diphosphate [periplasm] + Undecaprenyl diphosphate [periplasm] + flux forward coupling for R_O16AP3pp [cytosol]
   Genes: wzzB [b2027] and wbbH [b2035]

68. O16 antigen polymerase (periplasm) (O16AP1pp)
   2 O16 antigen undecaprenyl diphosphate [periplasm] + 2.06345 Chain length determinant protein [periplasm] + 2.53263 Putative O-antigen polymerase [periplasm] => H+ [periplasm] + (O16 antigen)x2 undecaprenyl diphosphate [periplasm] + Undecaprenyl diphosphate [periplasm] + flux forward coupling for R_O16AP1pp [cytosol]
   Genes: wzzB [b2027] and wbbH [b2035]

69. UDP-glucuronate C-4'' decarboxylase (UDPGDC), EC 1.1.1.305
   NAD+ + UDP-D-glucuronate + 8.09884 Bifunctional polymyxin resistance protein ArnA => CO2 + NADH + UDP-4-keto-pyranose + flux forward coupling for R_UDPGDC  (cytosol)
   Genes: arnA [b2255]

70. UDP-4''-ketopentose:UDP-4-amino-4-deoxy-L-arabinose aminotransferase (UDPKAAT), EC 2.6.1.87
   L-Glutamate + UDP-4-keto-pyranose + 13.8849 UDP-4-amino-4-deoxy-L-arabinose--oxoglutarate aminotransferase => 2-Oxoglutarate + Uridine 5''-diphospho-{beta}-4-deoxy-4-amino-L-arabinose + flux forward coupling for R_UDPKAAT  (cytosol)
   Genes: arnB [b2253]

71. UDP-4''-ketopentose:UDP-4-amino-4-deoxy-L-arabinose aminotransferase (rev) (UDPKAAT_REV), EC 2.6.1.87
   2-Oxoglutarate + Uridine 5''-diphospho-{beta}-4-deoxy-4-amino-L-arabinose + 13.8849 UDP-4-amino-4-deoxy-L-arabinose--oxoglutarate aminotransferase => L-Glutamate + UDP-4-keto-pyranose + flux reverse coupling for R_UDPKAAT  (cytosol)
   Genes: arnB [b2253]

72. UDP-L-Ara4N formyltransferase (ULA4NFT), EC 2.1.2.13
   10-Formyltetrahydrofolate + Uridine 5''-diphospho-{beta}-4-deoxy-4-amino-L-arabinose + 11.5445 Bifunctional polymyxin resistance protein ArnA => H+ + 5,6,7,8-Tetrahydrofolate + Uridine 5''-diphospho-{beta}-4-deoxy-4-formamido-L-arabinose + flux forward coupling for R_ULA4NFT  (cytosol)
   Genes: arnA [b2255]

73. KDO(2)-lipid IV A transport via ABC system (periplasm to extracellular) (K2L4Aabctex)
   ATP [cytosol] + H2O [cytosol] + KDO(2)-lipid IV(A) [periplasm] + 9.15967 LPS-assembly protein LptD [cytosol] + 2.18157 LPS-assembly lipoprotein LptE [cytosol] + 2.21691 Lipopolysaccharide export system protein LptC [cytosol] + 2.05592 Lipopolysaccharide export system protein LptA [cytosol] + 5.47531 Lipopolysaccharide export system ATP-binding protein LptB [cytosol] + 4.12247 Lipopolysaccharide export system permease protein LptF [cytosol] + 4.04698 Lipopolysaccharide export system permease protein LptG [cytosol] => ADP [cytosol] + H+ [cytosol] + KDO(2)-lipid IV(A) [extracellular space] + Phosphate [cytosol] + flux forward coupling for R_K2L4Aabctex [cytosol]
   Genes: lptD [b0054] and lptE [b0641] and lptC [b3199] and lptA [b3200] and lptB [b3201] and lptF [b4261] and lptG [b4262]

74. 3-hydroxybenzoyl-CoA thioesterase (3HBZCT)
   3-hydroxybenzoyl-CoA + H2O + 0.484654 Proofreading thioesterase EntH => 3-Hydroxybenzoate + CoA + flux forward coupling for R_3HBZCT  (cytosol)
   Genes: entH [b0597]

Genes: waaA, lpxH, lpxB, lpxK, kdsB, lpxL, lpxM, lpxP, gmhB, gmhA, rfaD, hldE, kdsA, kdsC, lpxD, lpxC, lpxA, wbbK, wzzB, wbbH, waaL, pagP, waaG, msbA, wzzE, wzyE, waaJ, waaU, arnT, wzxE, wbbJ, wbbI, rfbX, arnA, arnB, arnC, arnD, arnF, arnE, waaC, waaF, waaZ, waaS, waaB, waaO, waaP, waaQ, waaY, eptB, lptD, lptE, lptC, lptA, lptB, lptF, lptG, lpxT, entH